One subsystem of Fischerella-sp-NIES-3754 (paromita98/RECONSTRUCTION-OF-GENOME-SCALE-METABOLIC-MODEL), a genome-scale metabolic model of an organism or community that the file does not name: 3 reactions and 2 genes.

reaction | equation | compartment | EC | gene rule | PMID
3-Oxopropanoate:NAD+ oxidoreductase (decarboxylating, CoA-acetylating) | NAD + CoA + 3-Oxopropanoate -> CO2 + NADH + Acetyl-CoA | cytosol | 1.2.1.18 | NZ_AP017305_1_2874673_2876103 or NZ_AP017305_1_5583304_5581871 | -
3-Oxopropanoate:NADP+ oxidoreductase (decarboxylating, CoA-acetylating) | NADP + CoA + 3-Oxopropanoate -> CO2 + NADPH + Acetyl-CoA | cytosol | 1.2.1.18 | NZ_AP017305_1_2874673_2876103 or NZ_AP017305_1_5583304_5581871 | -
3-oxopropanoate:NADP+ oxidoreductase (CoA-malonylating) | NADP + CoA + 3-Oxopropanoate <-> H+ + NADPH + Malonyl-CoA | cytosol | 1.2.1.18 | NZ_AP017305_1_2874673_2876103 or NZ_AP017305_1_5583304_5581871 | -

Subsystem: myo-inositol degradation I